FNED7-bin-6 (celawson87/reverseEcology): Valine, leucine and isoleucine biosynthesis
Organism: an organism or community that the file does not name
8 reactions and 4 genes.
The model file names no subsystems; reactions are grouped by the subsystem or pathway that their identifiers have in BiGG, VMH, KEGG or MetaCyc, so a group may be only a fragment of its pathway.

reaction | equation | compartment | EC | gene rule | PMID
acetyl CoA 3 methyl 2 oxobutanoate C acetyltransferase thioester hydrolysing carboxymethyl forming | H2O + Acetyl-CoA + 3-Methyl-2-oxobutanoate -> CoA + H+ + 2-Isopropylmalate | cytosol | 2.3.3.13, 4.1.3.12 | FNED7-bin-6_CDS_1827 | -
(S)-2-Aceto-2-hydroxybutanoate:NADP+ oxidoreductase (isomerizing) | 2-Aceto-2-hydroxybutanoate <-> (R)-3-Hydroxy-3-methyl-2-oxopentanoate | cytosol | 1.1.1.86, 5.4.99.3 | FNED7-bin-6_CDS_1382 or FNED7-bin-6_CDS_1382 | -
2 3 Dihydroxy 3 methylpentanoate NADP oxidoreductase isomerizing | NADP + 2,3-Dihydroxy-3-methylvalerate <-> NADPH + H+ + (R)-3-Hydroxy-3-methyl-2-oxopentanoate | cytosol | 1.1.1.86 | FNED7-bin-6_CDS_1382 or FNED7-bin-6_CDS_1382 | -
3-Isopropylmalate:NAD+ oxidoreductase | NAD + 3-Isopropylmalate <-> NADH + H+ + 2-isopropyl-3-oxosuccinate | cytosol | 1.1.1.85 | FNED7-bin-6_CDS_1380 or FNED7-bin-6_CDS_1380 | -
2-Oxo-4-methyl-3-carboxypentanoate decarboxylation | H+ + 2-isopropyl-3-oxosuccinate -> CO2 + 4MOP | cytosol | - | FNED7-bin-6_CDS_1380 | -
2 3 Dihydroxy 3 methylpentanoate hydro lyase | 2,3-Dihydroxy-3-methylvalerate -> H2O + 3MOP | cytosol | 4.2.1.9 | FNED7-bin-6_CDS_1385 | -
2R 3S 3 methylmalate NAD oxidoreductase | NADH + CO2 + 2-Oxobutyrate <-> NAD + D-erythro-3-Methylmalate | cytosol | 1.1.1.85 | FNED7-bin-6_CDS_1380 | -
2 3 Dihydroxy 3 methylbutanoate NADP oxidoreductase isomerizing | NADP + 2,3-Dihydroxy-isovalerate <-> NADPH + H+ + 2-Oxo-3-hydroxyisovalerate | cytosol | 1.1.1.86 | FNED7-bin-6_CDS_1382 or FNED7-bin-6_CDS_1382 | -